Glutathione metabolism in Acinetobacter baumannii ACICU
Subsystem of AGORA2 Acinetobacter baumannii ACICU, a genome-scale metabolic model of Acinetobacter baumannii ACICU, version 2.01. It holds 7 reactions and 11 genes.

- L-3-Cyanoalanine + L-glutamate + H+ <-> gamma-Glutamyl-beta-cyanoalanine + H2O in the cytosol. (5-Glutamyl)-peptide:amino-acid 5-glutamyltransferase (EC 2.3.2.2), encoded by ACICU_RS04510. MetaNetX MNXR74185.
- L-3-Cyanoalanine + L-glutamate + 2 H+ -> gamma-Glutamyl-3-aminopropiononitrile + CO2 + H2O in the cytosol. (5-Glutamyl)-peptide:amino-acid 5-glutamyltransferase (EC 2.3.2.2), encoded by ACICU_RS04510. MetaNetX MNXR79647.
- L-cysteinylglycine + H2O -> L-cysteine + Glycine in the cytosol. Alanyl Aminopeptidase (Cys-Gly) (EC 3.4.11.1, 3.4.11.2, 3.4.11.23, 3.4.13.-, 3.4.13.18), encoded by (ACICU_RS12640 or ACICU_RS10320) or ACICU_RS01335 or (ACICU_RS11450 or ACICU_RS12795) or ACICU_RS12370. Rhea 28786; KEGG R00899; MetaNetX MNXR95828.
- ATP + L-cysteine + L-glutamate -> ADP + gamma-L-Glutamyl-L-cysteine + H+ + phosphate in the cytosol. Gamma-Glutamylcysteine Synthetase (EC 6.3.2.2), encoded by ACICU_RS17860. Rhea 13288; KEGG R00894; MetaNetX MNXR100074.
- ATP + gamma-L-Glutamyl-L-cysteine + Glycine -> ADP + Reduced glutathione + H+ + phosphate in the cytosol. Glutathione Synthetase (EC 6.3.2.3), encoded by ACICU_RS17710. Rhea 13560; KEGG R00497; MetaNetX MNXR100450.
- 2 Reduced glutathione + Hydrogen peroxide -> Oxidized glutathione + 2 H2O in the cytosol. Glutathione Peroxidase (EC 1.11.1.9), encoded by ACICU_RS07630 or ACICU_RS00950. MetaNetX MNXR2828.
- L-cysteinylglycine + L-glutamate -> Reduced glutathione + H2O in the cytosol. Gamma-glutamyltransferase (EC 2.3.2.2), encoded by ACICU_RS04510. MetaNetX MNXR31648.